One subsystem of AGORA2 Escherichia coli MP021017 2, a genome-scale metabolic model of Escherichia coli MP021017 2, version 2.01: 24 reactions and 22 genes.

- S-Adenosyl-L-methionine + zymosterol <=> S-Adenosyl-L-homocysteine + Fecosterol + H+ in the cytosol. S-Adenosyl-L-methionine:zymosterol C-methyltransferase, encoded by ECMP0210172_RS17060 or WP_001410996.1.
- S-Adenosyl-L-methionine + Cycloartenol <=> 24-Methylenecycloartanol + S-Adenosyl-L-homocysteine + H+ in the cytosol. S-Adenosyl-L-methionine: Cycloartenol Methyltransferase, encoded by ECMP0210172_RS17060 or WP_001410996.1.
- Protein N6,N6-dimethyl-L-lysine + S-Adenosyl-L-methionine <=> Protein N6,N6,N6-trimethyl-L-lysine + S-Adenosyl-L-homocysteine in the cytosol. S-Adenosyl-L-methionine:cytochrome-c-L-lysine N6-methyltransferase, encoded by ECMP0210172_RS13595.
- S-Adenosyl-L-methionine + Calmodulin L-lysine <=> S-Adenosyl-L-homocysteine + Calmodulin N6-methyl-L-lysine + H+ in the cytosol. S-Adenosyl-L-methionine:calmodulin-L-lysine N6-methyltransferase, encoded by ECMP0210172_RS13595.
- 16-Methoxy-2,3-dihydro-3-hydroxytabersonine + S-Adenosyl-L-methionine <=> S-Adenosyl-L-homocysteine + Deacetoxyvindoline + H+ in the cytosol. S-adenosyl-L-methionine:16-methoxy-2,3-dihydro-3-hydroxytabersonine N-methyltransferase, encoded by ECMP0210172_RS02150 or WP_001408228.1.
- S-Adenosyl-L-methionine + Apigenin <=> Acacetin + S-Adenosyl-L-homocysteine + H+ in the cytosol. S-Adenosyl-L-methionine:5,7,4-trihydroxyflavone 4-O-methyltransferase, encoded by ECMP0210172_RS10130 or WP_000098911.1.
- Caffeoyl-CoA + Pelargonidin 3,5-di-beta-D-glucoside <=> CoA + H+ + Pelargonidin 3-glucoside 5-caffeoylglucoside in the cytosol. hydroxycinnamoyl-CoA:anthocyanidin 3,5-diglucoside 5-O-glucoside-6-O-hydroxycinnamoyltransferase, encoded by ECMP0210172_RS22350.
- Caffeoyl-CoA + Delphinidin 3,5-diglucoside <=> CoA + Delphinidin 3-glucoside 5-caffoyl-glucoside + H+ in the cytosol. hydroxycinnamoyl-CoA:anthocyanidin 3,5-diglucoside 5-O-glucoside-6-O-hydroxycinnamoyltransferase, encoded by ECMP0210172_RS22350.
- 4-coumaroyl-CoA(4-) + Pelargonidin 3,5-di-beta-D-glucoside <=> Pelargonidin 3-O-beta-D-glucoside 5-O-(6-coumaroyl-beta-D-glucoside) + CoA in the cytosol. hydroxycinnamoyl-CoA:anthocyanidin 3,5-diglucoside 5-O-glucoside-6-O-hydroxycinnamoyltransferase, encoded by ECMP0210172_RS22350.
- 4-coumaroyl-CoA(4-) + Delphinidin 3,5-diglucoside <=> Delphinidin 3-O-beta-D-glucoside 5-O-(6-coumaroyl-beta-D-glucoside) + CoA in the cytosol. hydroxycinnamoyl-CoA:anthocyanidin 3,5-diglucoside 5-O-glucoside-6-O-hydroxycinnamoyltransferase, encoded by ECMP0210172_RS22350.
- Caffeoyl-CoA + Cyanin <=> Cyanidin 3-glucoside 5-caffeoylglucoside + CoA + H+ in the cytosol. hydroxycinnamoyl-CoA:anthocyanidin 3,5-diglucoside 5-O-glucoside-6-O-hydroxycinnamoyltransferase, encoded by ECMP0210172_RS22350.
- 4-coumaroyl-CoA(4-) + Cyanin <=> Cyanidin 3-O-beta-D-glucoside 5-O-(6-coumaroyl-beta-D-glucoside) + CoA in the cytosol. hydroxycinnamoyl-CoA:anthocyanidin 3,5-diglucoside 5-O-glucoside-6-O-hydroxycinnamoyltransferase, encoded by ECMP0210172_RS22350.
- Kievitone hydrate <=> H2O + Kievitone in the cytosol. Kievitone-hydrate hydro-lyase, encoded by ECMP0210172_RS08015.
- 4-Methylumbelliferyl acetate + H2O <=> Acetate + H+ + Hymecromone in the cytosol. 4-Methylumbelliferyl-acetate acylhydrolase, encoded by WP_000801858.1 or ECMP0210172_RS03600.
- anthranilate + Malonyl-CoA <=> CoA + N-Malonylanthranilate in the cytosol. Malonyl-CoA:anthranilate N-malonyltransferase, encoded by ECMP0210172_RS02310 or WP_001186650.1.
- NAD+ + (R)-Mandelate <=> Benzoylformate + H+ + NADH in the cytosol. (R)-mandelate:NAD+ 2-oxidoreductase, encoded by WP_001410637.1 or ECMP0210172_RS20535 or WP_000799956.1.
- O2 + Quercetin <=> 2-Protocatechoylphloroglucinolcarboxylate + carbon monoxide in the cytosol. quercetin:oxygen 2,3-oxidoreductase (decyclizing), encoded by WP_000639811.1.
- H2O + NAD+ + (R)-(+)-Citronellal <=> Citronellate + 2 H+ + NADH in the cytosol. (R)-(+)-Citronellal:NAD+ Oxidoreductase, encoded by WP_001410637.1 or ECMP0210172_RS20535 or WP_000799956.1.
- H2O + NAD+ + (S)-3,7-Dimethyloct-6-enal <=> Citronellate + 2 H+ + NADH in the cytosol. (S)-(-)-Citronellal:NAD+ Oxidoreductase, encoded by WP_000799956.1 or ECMP0210172_RS20535 or WP_001410637.1.
- NADP+ + Thiomorpholine 3-carboxylate <=> 3,4-Dehydrothiomorpholine-3-carboxylate + H+ + NADPH in the cytosol. thiomorpholine-3-carboxylate:NADP+ 5,6-oxidoreductase, encoded by WP_001028095.1 or ECMP0210172_RS06045.
- NAD+ + Thiomorpholine 3-carboxylate <=> 3,4-Dehydrothiomorpholine-3-carboxylate + H+ + NADH in the cytosol. thiomorpholine-3-carboxylate:NAD+ 5,6-oxidoreductase, encoded by WP_001028095.1 or ECMP0210172_RS06045.
- Gibberellin 3 + UDPglucose <=> Gibberellin 2-O-beta-D-glucoside + H+ + UDP in the cytosol. UDPglucose:gibberellin 2-O-beta-D-glucosyltransferase, encoded by WP_001691195.1.
- Violaxanthin <=> Neoxanthin in the cytosol. violaxanthin-neoxanthin isomerase (epoxide-opening), encoded by ECMP0210172_RS04870 or ECMP0210172_RS01425.
- 9-cis-Neoxanthin <=> 9-cis-Violaxanthin in the cytosol. violaxanthin-neoxanthin isomerase (epoxide-opening), encoded by ECMP0210172_RS01425 or ECMP0210172_RS04870.

Subsystem: Flavonoid, isoflavonoid, and polyphenol metabolism